One subsystem of AGORA2 Staphylococcus aureus M0415, a genome-scale metabolic model of Staphylococcus aureus M0415, version 2.01: 6 reactions and 5 genes.

- Dimethylallyl diphosphate + Isopentenyl diphosphate => Geranyl diphosphate + Diphosphate in the cytosol. Dimethylallyltranstransferase (EC 2.5.1.1), encoded by B963_RS15025 and unknown genes. Rhea 22411; KEGG R01658; MetaNetX MNXR97512.
- Geranyl diphosphate + Isopentenyl diphosphate => Farnesyl diphosphate + Diphosphate in the cytosol. Geranyltranstransferase (EC 2.5.1.10), encoded by B963_RS15025 and unknown genes. Rhea 19364; KEGG R02003; MetaNetX MNXR99634.
- 2 Farnesyl diphosphate => Dehydrosqualene + 2 Diphosphate in the cytosol. farnesyl-diphosphate:farnesyl-diphosphate farnesyltransferase (4,4-diapophytoene forming), encoded by B963_RS06580. MetaNetX MNXR67183.
- Farnesyl diphosphate + Isopentenyl diphosphate => 2-trans,6-trans,10-trans-geranylgeranyl diphosphate(3-) + Diphosphate in the cytosol. Farnesyltranstransferase (EC 2.5.1.29), encoded by B963_RS14765 or B963_RS14775. MetaNetX MNXR55435.
- Farnesyl diphosphate + Isopentenyl diphosphate => Diphosphate + trans,trans,cis-Geranylgeranyl diphosphate in the cytosol. Farnesyltranstransferase (Trans, Trans, Cis-Geranylgeranyl Diphosphate-Generating) (EC 2.5.1.-), encoded by B963_RS13740. MetaNetX MNXR99666.
- CoA + (R)-mevalonate + 2 NADP+ <=> 2 H+ + Hydroxymethylglutaryl-CoA + 2 NADPH in the cytosol. (R)-Mevalonate:NADP+ Oxidoreductase (Coa Acylating) (EC 1.1.1.34), no gene assigned. MetaNetX MNXR2981.

Genes: B963_RS15025, B963_RS06580, B963_RS14765, B963_RS14775, B963_RS13740

Subsystem: Cholesterol metabolism